10-cis-heptadecenoyl-CoA degradation (yeast) in an organism or community that the file does not name
Subsystem of filtered-Reactions.tbl (DriesClose/Validation-PaRMMoSaHN), a genome-scale metabolic model of an organism or community that the file does not name. It holds 19 reactions and 1 gene.

reaction | equation | compartment | EC | gene rule | PMID
rxn00598_c0: Succinyl-CoA:acetyl-CoA C-acyltransferase | CoA + 3-Oxoadipyl-CoA → Acetyl-CoA + Succinyl-CoA | cytosol | 2.3.1.9, 2.3.1.16 | KDHFCO_04870 | -
rxn00676_c0: acetyl-CoA:propanoyl-CoA 2-C-acetyltransferase | Acetyl-CoA + Propionyl-CoA ⇌ CoA + 2-Methylacetoacetyl-CoA | cytosol | 2.3.1.9, 2.3.1.16 | KDHFCO_04870 | -
rxn00874_c0: butanoyl-CoA:acetyl-CoA C-butanoyltransferase | Acetyl-CoA + Butyryl-CoA ⇌ CoA + 3-Oxohexanoyl-CoA | cytosol | 2.3.1.9, 2.3.1.16 | KDHFCO_04870 | -
rxn02680_c0: Octanoyl-CoA:acetyl-CoA C-acyltransferase | Acetyl-CoA + Octanoyl-CoA ⇌ CoA + 3-Oxodecanoyl-CoA | cytosol | 2.3.1.9, 2.3.1.16 | KDHFCO_04870 | -
rxn02804_c0: myristoyl-CoA:acetylCoA C-myristoyltransferase | Acetyl-CoA + Myristoyl-CoA ⇌ CoA + 3-Oxopalmitoyl-CoA | cytosol | 2.3.1.9, 2.3.1.16 | KDHFCO_04870 | -
rxn03243_c0: Decanoyl-CoA:acetyl-CoA C-acyltransferase | Acetyl-CoA + Decanoyl-CoA ⇌ CoA + 3-Oxododecanoyl-CoA | cytosol | 2.3.1.9, 2.3.1.16 | KDHFCO_04870 | -
rxn03248_c0: Hexanoyl-CoA:acetyl-CoA C-acyltransferase | Acetyl-CoA + Hexanoyl-CoA ⇌ CoA + 3-Oxooctanoyl-CoA | cytosol | 2.3.1.9, 2.3.1.16 | KDHFCO_04870 | -
rxn03796_c0: rxn03796 | CoA + Benzoyl acetyl-CoA ⇌ H+ + Acetyl-CoA + Benzoyl-CoA | cytosol | 2.3.1.9, 2.3.1.16 | KDHFCO_04870 | -
rxn05831_c0: Acyl-CoA:acetyl-CoA C-acyltransferase | Acetyl-CoA + Acyl-CoA ⇌ CoA + 3-Oxoacyl-CoA | cytosol | 2.3.1.9, 2.3.1.16 | KDHFCO_04870 | -
rxn06510_c0: Lauroyl-CoA:acetyl-CoA C-acyltransferase | Acetyl-CoA + Lauroyl-CoA ⇌ CoA + 3-Oxotetradecanoyl-CoA | cytosol | 2.3.1.9, 2.3.1.16 | KDHFCO_04870 | -
rxn07681_c0: rxn07681 | Acetyl-CoA + OPC6-CoA ⇌ CoA + 3-Oxo-OPC8-CoA | cytosol | 2.3.1.9, 2.3.1.16 | KDHFCO_04870 | -
rxn07685_c0: rxn07685 | Acetyl-CoA + OPC4-CoA ⇌ CoA + 3-Oxo-OPC6-CoA | cytosol | 2.3.1.9, 2.3.1.16 | KDHFCO_04870 | -
rxn07689_c0: rxn07689 | Acetyl-CoA + (+)-7-Isojasmonic acid CoA ⇌ CoA + 3-Oxo-OPC4-CoA | cytosol | 2.3.1.9, 2.3.1.16 | KDHFCO_04870 | -
rxn07727_c0: rxn07727 | Acetyl-CoA + (4Z,7Z,10Z,13Z,16Z,19Z)-Docosahexaenoyl-CoA ⇌ CoA + (6Z,9Z,12Z,15Z,18Z,21Z)-3-Oxotetracosahexa-6,9,12,15,18,21-enoyl-CoA | cytosol | 2.3.1.9, 2.3.1.16 | KDHFCO_04870 | -
rxn07743_c0: rxn07743 | Acetyl-CoA + (4Z,7Z,10Z,13Z,16Z)-Docosapentaenoyl-CoA ⇌ CoA + (6Z,9Z,12Z,15Z,18Z)-3-Oxotetracosapenta-6,9,12,15,18-enoyl-CoA | cytosol | 2.3.1.9, 2.3.1.16 | KDHFCO_04870 | -
rxn07880_c0: 7-methyl-3-oxo-6-octenoyl-CoA:acetyl-CoA C-acyltransferase | CoA + 7-Methyl-3-oxo-6-octenoyl-CoA ⇌ Acetyl-CoA + 5-Methylhex-4-enoyl-CoA | cytosol | 2.3.1.9, 2.3.1.16 | KDHFCO_04870 | -
rxn07884_c0: 3-methylcrotonyl-CoA:acetyl-CoA C-acyltransferase | CoA + 5-Methyl-3-oxo-4-hexenoyl-CoA ⇌ H+ + Acetyl-CoA + Dimethylacryloyl-CoA | cytosol | 2.3.1.9, 2.3.1.16 | KDHFCO_04870 | -
rxn03288_c0: acetyl-CoA C-acyltransferase, putative / 3-ketoacyl-CoA thiolase, putative | CoA + 3alpha,7alpha-Dihydroxy-5beta-24-oxocholestanoyl-CoA → Propionyl-CoA + Chenodeoxyglycocholoyl-CoA | cytosol | 2.3.1.9, 2.3.1.16 | KDHFCO_04870 | -
rxn08767_c0: 3-ketoacyl-CoA thiolase | CoA + 3-Oxostearoyl-CoA → H+ + Acetyl-CoA + Palmitoyl-CoA | cytosol | 2.3.1.9, 2.3.1.16 | KDHFCO_04870 | -